AGORA2 Streptococcus thermophilus JIM 8232: Transport, extracellular
Organism: Streptococcus thermophilus JIM 8232
124 reactions and 92 genes.

reaction | equation | compartment | EC | gene rule | PMID
4-aminobenzoic acid transport via proton symport | 4-Aminobenzoate [extracellular space] + H+ [extracellular space] => 4-Aminobenzoate [cytosol] + H+ [cytosol] | several | - | - | -
Transport of 4-Aminobutyrate  via Proton Symport, Reversible | 4-Aminobutanoate [extracellular space] + H+ [extracellular space] <=> 4-Aminobutanoate [cytosol] + H+ [cytosol] | several | - | - | -
Acetaldehyde Reversible Transport | Acetaldehyde [extracellular space] <=> Acetaldehyde [cytosol] | several | - | - | -
N-Acetyl-D-glucosamine transport via PEP:Pyr PTS | N-acetyl-D-glucosamine [extracellular space] + Phosphoenolpyruvate [cytosol] => N-acetyl-D-glucosamine 6-phosphate(2-) [cytosol] + Pyruvate [cytosol] | several | 2.7.1.69 | unknown genes and STH8232_RS06435 | -
R acetoin diffusion | (R)-Acetoin [extracellular space] <=> (R)-Acetoin [cytosol] | several | - | - | -
acetate transporter | Acetate [extracellular space] <=> Acetate [cytosol] | several | - | - | -
Adenosylcobalamin transport via ABC system | Adenosylcobalamin [extracellular space] + ATP [cytosol] + H2O [cytosol] => Adenosylcobalamin [cytosol] + ADP [cytosol] + H+ [cytosol] + phosphate [cytosol] | several | - | 1051074.3.773_58.peg | -
L-alanyl-L-aspartate transport via ABC system | L-alanyl-L-aspartate [extracellular space] + ATP [cytosol] + H2O [cytosol] => ADP [cytosol] + L-alanyl-L-aspartate [cytosol] + H+ [cytosol] + phosphate [cytosol] | several | - | (STH8232_RS07180 or STH8232_RS07215 or STH8232_RS07220 or STH8232_RS01215) or (STH8232_RS01190 or STH8232_RS01195 or STH8232_RS07190) or (STH8232_RS01205 or STH8232_RS01210 or STH8232_RS07185) or (STH8232_RS07210 or STH8232_RS10105 or STH8232_RS07200 or STH8232_RS01180 or STH8232_RS10110) | -
L-alanyl-L-glutamine transport via ABC system | L-alanyl-L-glutamine [extracellular space] + ATP [cytosol] + H2O [cytosol] => ADP [cytosol] + L-alanyl-L-glutamine [cytosol] + H+ [cytosol] + phosphate [cytosol] | several | - | (STH8232_RS01215 or STH8232_RS07220 or STH8232_RS07215 or STH8232_RS07180) or (STH8232_RS07190 or STH8232_RS01195 or STH8232_RS01190) or (STH8232_RS01205 or STH8232_RS07185 or STH8232_RS01210) or (STH8232_RS10110 or STH8232_RS07210 or STH8232_RS10105 or STH8232_RS07200 or STH8232_RS01180) | -
L-alanyl-L-glutamate transport via ABC system | L-alanyl-L-glutamate [extracellular space] + ATP [cytosol] + H2O [cytosol] => ADP [cytosol] + L-alanyl-L-glutamate [cytosol] + H+ [cytosol] + phosphate [cytosol] | several | - | (STH8232_RS07215 or STH8232_RS07180 or STH8232_RS01215 or STH8232_RS07220) or (STH8232_RS01190 or STH8232_RS01195 or STH8232_RS07190) or (STH8232_RS01210 or STH8232_RS07185 or STH8232_RS01205) or (STH8232_RS07200 or STH8232_RS01180 or STH8232_RS07210 or STH8232_RS10105 or STH8232_RS10110) | -
L-alanylglycine transport via ABC system | L-alanylglycine [extracellular space] + ATP [cytosol] + H2O [cytosol] => ADP [cytosol] + L-alanylglycine [cytosol] + H+ [cytosol] + phosphate [cytosol] | several | - | (STH8232_RS07180 or STH8232_RS07215 or STH8232_RS01215 or STH8232_RS07220) or (STH8232_RS01195 or STH8232_RS07190 or STH8232_RS01190) or (STH8232_RS07185 or STH8232_RS01210 or STH8232_RS01205) or (STH8232_RS10110 or STH8232_RS01180 or STH8232_RS07200 or STH8232_RS10105 or STH8232_RS07210) | -
L-alanyl-L-histidine transport via ABC system | L-alanyl-L-histidine [extracellular space] + ATP [cytosol] + H2O [cytosol] => ADP [cytosol] + L-alanyl-L-histidine [cytosol] + H+ [cytosol] + phosphate [cytosol] | several | - | (STH8232_RS07215 or STH8232_RS07180 or STH8232_RS01215 or STH8232_RS07220) or (STH8232_RS01190 or STH8232_RS01195 or STH8232_RS07190) or (STH8232_RS01205 or STH8232_RS01210 or STH8232_RS07185) or (STH8232_RS10110 or STH8232_RS01180 or STH8232_RS07200 or STH8232_RS10105 or STH8232_RS07210) | -
L-alanyl-L-leucine transport via ABC system | L-alanyl-L-leucine [extracellular space] + ATP [cytosol] + H2O [cytosol] => ADP [cytosol] + L-alanyl-L-leucine [cytosol] + H+ [cytosol] + phosphate [cytosol] | several | - | (STH8232_RS07180 or STH8232_RS07215 or STH8232_RS07220 or STH8232_RS01215) or (STH8232_RS01190 or STH8232_RS01195 or STH8232_RS07190) or (STH8232_RS01205 or STH8232_RS01210 or STH8232_RS07185) or (STH8232_RS01180 or STH8232_RS07200 or STH8232_RS10105 or STH8232_RS07210 or STH8232_RS10110) | -
L-alanyl-L-threonine transport via ABC system | L-alanyl-L-threonine [extracellular space] + ATP [cytosol] + H2O [cytosol] => ADP [cytosol] + L-alanyl-L-threonine [cytosol] + H+ [cytosol] + phosphate [cytosol] | several | - | (STH8232_RS07180 or STH8232_RS07215 or STH8232_RS01215 or STH8232_RS07220) or (STH8232_RS01190 or STH8232_RS07190 or STH8232_RS01195) or (STH8232_RS01205 or STH8232_RS01210 or STH8232_RS07185) or (STH8232_RS07210 or STH8232_RS10105 or STH8232_RS07200 or STH8232_RS01180 or STH8232_RS10110) | -
arbutin transport via PEP:Pyr PTS | Arbutin [extracellular space] + Phosphoenolpyruvate [cytosol] => Arbutin 6-phosphate [cytosol] + Pyruvate [cytosol] | several | - | unknown genes and STH8232_RS06435 | -
L-arginine transport via ABC system | L-arginine [extracellular space] + ATP [cytosol] + H2O [cytosol] => ADP [cytosol] + L-arginine [cytosol] + H+ [cytosol] + phosphate [cytosol] | several | 3.6.3.21 | 1051074.3.178_30.peg | -
Biotin transport via ABC system | ATP [cytosol] + Biotin [extracellular space] + H2O [cytosol] => ADP [cytosol] + Biotin [cytosol] + H+ [cytosol] + phosphate [cytosol] | several | - | 1051074.3.737_16.peg | -
Benzamide transport via proton symport | Benzamide [extracellular space] + H+ [extracellular space] <=> Benzamide [cytosol] + H+ [cytosol] | several | - | - | -
beta-glucuronidase reaction product export Benzoate | benzoate [cytosol] => benzoate [extracellular space] | several | - | - | -
Calcium transport via proton antiport, irreversible | calcium(2+) [extracellular space] + H+ [cytosol] => calcium(2+) [cytosol] + H+ [extracellular space] | several | - | - | -
cadmium transport out via ABC system | ATP [cytosol] + Cadmium [cytosol] + H2O [cytosol] => ADP [cytosol] + Cadmium [extracellular space] + H+ [cytosol] + phosphate [cytosol] | several | 3.6.3.3, 3.6.3.46 | STH8232_RS04550 | -
cadmium transport out via antiport, reversible | Cadmium [cytosol] + H+ [extracellular space] + potassium [extracellular space] <=> Cadmium [extracellular space] + H+ [cytosol] + potassium [cytosol] | several | - | STH8232_RS04950 | -
potassium transport via uniport reversible (facilitated diffusion) | potassium [extracellular space] <=> potassium [cytosol] | several | - | - | -
potassium proton antiporter irreversible | H+ [extracellular space] + potassium [cytosol] => H+ [cytosol] + potassium [extracellular space] | several | - | (STH8232_RS01590 or STH8232_RS01795) or (STH8232_RS01790 or STH8232_RS01595) | -
Zinc transport out via antiport | H+ [extracellular space] + potassium [extracellular space] + Zinc [cytosol] <=> H+ [cytosol] + potassium [cytosol] + Zinc [extracellular space] | several | - | STH8232_RS04950 | -
zinc transport via ABC system | ATP [cytosol] + H2O [cytosol] + Zinc [extracellular space] => ADP [cytosol] + H+ [cytosol] + phosphate [cytosol] + Zinc [cytosol] | several | 3.6.3.5 | STH8232_RS01245 and STH8232_RS01250 and unknown gene | -
cellobiose transport via PEPPyr PTS | cellobiose [extracellular space] + Phosphoenolpyruvate [cytosol] => 6-Phospho-beta-D-glucosyl-(1,4)-D-glucose [cytosol] + Pyruvate [cytosol] | several | - | STH8232_RS06810 and unknown gene | -
L-cysteinylglycine transport via ABC system | ATP [cytosol] + L-cysteinylglycine [extracellular space] + H2O [cytosol] => ADP [cytosol] + L-cysteinylglycine [cytosol] + H+ [cytosol] + phosphate [cytosol] | several | - | (STH8232_RS07220 or STH8232_RS01215 or STH8232_RS07215 or STH8232_RS07180) or (STH8232_RS01190 or STH8232_RS01195 or STH8232_RS07190) or (STH8232_RS07185 or STH8232_RS01210 or STH8232_RS01205) or (STH8232_RS10110 or STH8232_RS07210 or STH8232_RS10105 or STH8232_RS07200 or STH8232_RS01180) | -
CO2 Transporter via Diffusion | CO2 [extracellular space] <=> CO2 [cytosol] | several | - | - | -
cobalt transport in/out via permease (no H+) | Co2+ [cytosol] <=> Co2+ [extracellular space] | several | - | STH8232_RS07790 or STH8232_RS08650 | -
L-cysteine transport via ABC system | ATP [cytosol] + L-cysteine [extracellular space] + H2O [cytosol] => ADP [cytosol] + L-cysteine [cytosol] + H+ [cytosol] + phosphate [cytosol] | several | 3.6.3.21 | 1051074.3.1667_19.peg | -
M-diaminopimelic acid ABC transport | meso-2,6-Diaminoheptanedioate [extracellular space] + ATP [cytosol] + H2O [cytosol] => meso-2,6-Diaminoheptanedioate [cytosol] + ADP [cytosol] + H+ [cytosol] + phosphate [cytosol] | several | - | - | -
Gemcitabine (2,2-difluorodeoxycytidine) Purine nucleoside ABC transporter | ATP [cytosol] + Gemcitabine [extracellular space] + H2O [cytosol] => ADP [cytosol] + Gemcitabine [cytosol] + H+ [cytosol] + phosphate [cytosol] | several | - | - | -
2,2-Difluorodeoxyuridine export | 2,2-Difluorodeoxyuridine [cytosol] => 2,2-Difluorodeoxyuridine [extracellular space] | several | - | - | -
ethanol reversible transport via proton symport | Ethanol [extracellular space] + H+ [extracellular space] <=> Ethanol [cytosol] + H+ [cytosol] | several | - | - | -
iron (II) transport via ABC system | ATP [cytosol] + Fe2+ [extracellular space] + H2O [cytosol] => ADP [cytosol] + Fe2+ [cytosol] + H+ [cytosol] + phosphate [cytosol] | several | - | STH8232_RS03500 or WP_014621347.1 | -
iron (III) transport via ABC system | ATP [cytosol] + Fe3+ [extracellular space] + H2O [cytosol] => ADP [cytosol] + Fe3+ [cytosol] + H+ [cytosol] + phosphate [cytosol] | several | 3.6.3.30 | - | -
iron III transport | Fe3+ [extracellular space] => Fe3+ [cytosol] | several | - | STH8232_RS05325 and STH8232_RS05320 | -
Folate secretion | Folate [cytosol] => Folate [extracellular space] | several | - | - | -
formate transport via diffusion | Formate [extracellular space] <=> Formate [cytosol] | several | - | - | -
D-fructose transport via PEP:Pyr PTS | D-Fructose [extracellular space] + Phosphoenolpyruvate [cytosol] => D-Fructose 1-phosphate [cytosol] + Pyruvate [cytosol] | several | - | unknown gene and STH8232_RS02265 and STH8232_RS02265 and STH8232_RS02265 and STH8232_RS06435 | -
Galactitol transport via PEP:Pyr PTS | galactitol [extracellular space] + Phosphoenolpyruvate [cytosol] => Galactitol 1-phosphate [cytosol] + Pyruvate [cytosol] | several | - | STH8232_RS06435 and unknown genes | -
D-glucosamine transport via PEP:Pyr PTS | D-Glucosamine [extracellular space] + Phosphoenolpyruvate [cytosol] => D-Glucosamine 6-phosphate [cytosol] + Pyruvate [cytosol] | several | - | STH8232_RS06435 and unknown gene | -
D-glucose transport via ABC system | ATP [cytosol] + D-glucose [extracellular space] + H2O [cytosol] => ADP [cytosol] + D-glucose [cytosol] + H+ [cytosol] + phosphate [cytosol] | several | 3.6.3.17 | - | -
D-glucose transport via PEP:Pyr PTS | D-glucose [extracellular space] + Phosphoenolpyruvate [cytosol] => D-Glucose 6-phosphate [cytosol] + Pyruvate [cytosol] | several | - | unknown genes and STH8232_RS06435 and unknown genes or (STH8232_RS01260 and STH8232_RS01260) | -
L-glutamine transport via ABC system | ATP [cytosol] + L-glutamine [extracellular space] + H2O [cytosol] => ADP [cytosol] + L-glutamine [cytosol] + H+ [cytosol] + phosphate [cytosol] | several | 3.6.3.21 | 1051074.3.1507_24.peg or 1051074.3.667_24.peg | -
L-glutamate transport via proton symport, reversible | L-glutamate [extracellular space] + H+ [extracellular space] <=> L-glutamate [cytosol] + H+ [cytosol] | several | - | - | -
Glycyl-L-asparagine transport via ABC system | ATP [cytosol] + Glycyl-L-asparagine [extracellular space] + H2O [cytosol] => ADP [cytosol] + Glycyl-L-asparagine [cytosol] + H+ [cytosol] + phosphate [cytosol] | several | - | (STH8232_RS07220 or STH8232_RS01215 or STH8232_RS07180 or STH8232_RS07215) or (STH8232_RS07190 or STH8232_RS01195 or STH8232_RS01190) or (STH8232_RS01205 or STH8232_RS07185 or STH8232_RS01210) or (STH8232_RS07210 or STH8232_RS10105 or STH8232_RS07200 or STH8232_RS01180 or STH8232_RS10110) | -
Glycyl-L-aspartate transport via ABC system | ATP [cytosol] + Glycyl-L-aspartate [extracellular space] + H2O [cytosol] => ADP [cytosol] + Glycyl-L-aspartate [cytosol] + H+ [cytosol] + phosphate [cytosol] | several | - | (STH8232_RS07215 or STH8232_RS07180 or STH8232_RS07220 or STH8232_RS01215) or (STH8232_RS01190 or STH8232_RS01195 or STH8232_RS07190) or (STH8232_RS01205 or STH8232_RS07185 or STH8232_RS01210) or (STH8232_RS10110 or STH8232_RS01180 or STH8232_RS07200 or STH8232_RS10105 or STH8232_RS07210) | -
Gly-Cys ABC transporter | ATP [cytosol] + Gly-Cys [extracellular space] + H2O [cytosol] => ADP [cytosol] + Gly-Cys [cytosol] + H+ [cytosol] + phosphate [cytosol] | several | - | (STH8232_RS07215 or STH8232_RS07180 or STH8232_RS01215 or STH8232_RS07220) or (STH8232_RS07190 or STH8232_RS01195 or STH8232_RS01190) or (STH8232_RS01210 or STH8232_RS07185 or STH8232_RS01205) or (STH8232_RS10110 or STH8232_RS10105 or STH8232_RS07210 or STH8232_RS01180 or STH8232_RS07200) | -
Glycyl-L-glutamine transport via ABC system | ATP [cytosol] + Glycyl-L-glutamine [extracellular space] + H2O [cytosol] => ADP [cytosol] + Glycyl-L-glutamine [cytosol] + H+ [cytosol] + phosphate [cytosol] | several | - | (STH8232_RS07220 or STH8232_RS01215 or STH8232_RS07215 or STH8232_RS07180) or (STH8232_RS01190 or STH8232_RS01195 or STH8232_RS07190) or (STH8232_RS07185 or STH8232_RS01210 or STH8232_RS01205) or (STH8232_RS10110 or STH8232_RS07210 or STH8232_RS10105 or STH8232_RS07200 or STH8232_RS01180) | -
Glycyl-L-glutamate transport via ABC system | ATP [cytosol] + Glycyl-L-glutamate [extracellular space] + H2O [cytosol] => ADP [cytosol] + Glycyl-L-glutamate [cytosol] + H+ [cytosol] + phosphate [cytosol] | several | - | (STH8232_RS07220 or STH8232_RS01215 or STH8232_RS07180 or STH8232_RS07215) or (STH8232_RS01190 or STH8232_RS07190 or STH8232_RS01195) or (STH8232_RS01205 or STH8232_RS01210 or STH8232_RS07185) or (STH8232_RS01180 or STH8232_RS07200 or STH8232_RS10105 or STH8232_RS07210 or STH8232_RS10110) | -
Transport of Glycylleucine by the Apical Pept1 Amino Acid Transporters | Glycylleucine [extracellular space] + H+ [extracellular space] => Glycylleucine [cytosol] + H+ [cytosol] | several | - | (STH8232_RS01215 or STH8232_RS07220 or STH8232_RS07180 or STH8232_RS07215) or (STH8232_RS01195 or STH8232_RS07190 or STH8232_RS01190) or (STH8232_RS01210 or STH8232_RS07185 or STH8232_RS01205) or (STH8232_RS07210 or STH8232_RS10105 or STH8232_RS07200 or STH8232_RS01180 or STH8232_RS10110) | -
Glycyl-L-methionine transport via ABC system | ATP [cytosol] + Glycyl-L-methionine [extracellular space] + H2O [cytosol] => ADP [cytosol] + Glycyl-L-methionine [cytosol] + H+ [cytosol] + phosphate [cytosol] | several | - | (STH8232_RS07220 or STH8232_RS01215 or STH8232_RS07180 or STH8232_RS07215) or (STH8232_RS01190 or STH8232_RS01195 or STH8232_RS07190) or (STH8232_RS01210 or STH8232_RS07185 or STH8232_RS01205) or (STH8232_RS10110 or STH8232_RS10105 or STH8232_RS07210 or STH8232_RS01180 or STH8232_RS07200) | -
Glycyl-L-phenylalanine transport via ABC system | ATP [cytosol] + Glycylphenylalanine [extracellular space] + H2O [cytosol] => ADP [cytosol] + Glycylphenylalanine [cytosol] + H+ [cytosol] + phosphate [cytosol] | several | - | (STH8232_RS07180 or STH8232_RS07215 or STH8232_RS07220 or STH8232_RS01215) or (STH8232_RS01190 or STH8232_RS07190 or STH8232_RS01195) or (STH8232_RS01205 or STH8232_RS07185 or STH8232_RS01210) or (STH8232_RS10110 or STH8232_RS07200 or STH8232_RS01180 or STH8232_RS07210 or STH8232_RS10105) | -
Glycyl-L-proline transport via ABC system | ATP [cytosol] + Glycylproline [extracellular space] + H2O [cytosol] => ADP [cytosol] + Glycylproline [cytosol] + H+ [cytosol] + phosphate [cytosol] | several | - | (STH8232_RS07220 or STH8232_RS01215 or STH8232_RS07215 or STH8232_RS07180) or (STH8232_RS07190 or STH8232_RS01195 or STH8232_RS01190) or (STH8232_RS01205 or STH8232_RS07185 or STH8232_RS01210) or (STH8232_RS10110 or STH8232_RS07200 or STH8232_RS01180 or STH8232_RS07210 or STH8232_RS10105) | -
Glycyl-L-tyrosine transport via ABC system | ATP [cytosol] + Glycyl-L-tyrosine [extracellular space] + H2O [cytosol] => ADP [cytosol] + Glycyl-L-tyrosine [cytosol] + H+ [cytosol] + phosphate [cytosol] | several | - | (STH8232_RS07180 or STH8232_RS07215 or STH8232_RS01215 or STH8232_RS07220) or (STH8232_RS01195 or STH8232_RS07190 or STH8232_RS01190) or (STH8232_RS07185 or STH8232_RS01210 or STH8232_RS01205) or (STH8232_RS10110 or STH8232_RS01180 or STH8232_RS07200 or STH8232_RS10105 or STH8232_RS07210) | -
H2O Transport via Diffusion | H2O [extracellular space] <=> H2O [cytosol] | several | - | - | -
Heme transport via ABC system | ATP [cytosol] + H2O [cytosol] + Protoheme [extracellular space] => ADP [cytosol] + H+ [cytosol] + Protoheme [cytosol] + phosphate [cytosol] | several | 3.6.3.41 | - | -
Mercury (Hg+2) ABC transporter | ATP [cytosol] + H2O [cytosol] + Hg2+ [cytosol] => ADP [cytosol] + H+ [cytosol] + Hg2+ [extracellular space] + phosphate [cytosol] | several | - | STH8232_RS04550 | -
Transport of L-Histidine by Y+ Transporter | L-histidine [cytosol] <=> L-histidine [extracellular space] | several | - | 1051074.3.517_16.peg | -
L-isoleucine transport via ABC system | ATP [cytosol] + H2O [cytosol] + L-isoleucine [extracellular space] => ADP [cytosol] + H+ [cytosol] + L-isoleucine [cytosol] + phosphate [cytosol] | several | - | 1051074.3.374_22.peg or 1051074.3.375_23.peg or 1051074.3.376_26.peg or 1051074.3.377_25.peg or 1051074.3.378_24.peg | -
L-isoleucine reversible transport via proton symport | H+ [extracellular space] + L-isoleucine [extracellular space] <=> H+ [cytosol] + L-isoleucine [cytosol] | several | - | STH8232_RS06765 | -
Transport of L-Isoleucine  via Sodium Symport | L-isoleucine [extracellular space] + Sodium [extracellular space] => L-isoleucine [cytosol] + Sodium [cytosol] | several | - | 1051074.3.1359_27.peg | -
lactose transport via ABC system (import) | ATP [cytosol] + H2O [cytosol] + Lactose [extracellular space] => ADP [cytosol] + H+ [cytosol] + Lactose [cytosol] + phosphate [cytosol] | several | - | - | -
L-leucine transport via ABC system | ATP [cytosol] + H2O [cytosol] + L-leucine [extracellular space] => ADP [cytosol] + H+ [cytosol] + L-leucine [cytosol] + phosphate [cytosol] | several | - | 1051074.3.374_22.peg or 1051074.3.375_23.peg or 1051074.3.376_26.peg or 1051074.3.377_25.peg or 1051074.3.378_24.peg | -
L-leucine reversible transport via proton symport | H+ [extracellular space] + L-leucine [extracellular space] <=> H+ [cytosol] + L-leucine [cytosol] | several | - | STH8232_RS06765 | -
Transport of L-Leucine via Sodium Symport | L-leucine [extracellular space] + Sodium [extracellular space] => L-leucine [cytosol] + Sodium [cytosol] | several | - | 1051074.3.1359_27.peg | -
L-lysine reversible transport via proton symport | H+ [extracellular space] + L-lysine [extracellular space] <=> H+ [cytosol] + L-lysine [cytosol] | several | - | 1051074.3.177_25.peg | -
L-Lactate Reversible Transport via Proton Symport | H+ [extracellular space] + L-lactate [extracellular space] <=> H+ [cytosol] + L-lactate [cytosol] | several | - | - | -
maltose transport via PEP:Pyr PTS | Maltose [extracellular space] + Phosphoenolpyruvate [cytosol] => Maltose 6-phosphate [cytosol] + Pyruvate [cytosol] | several | - | STH8232_RS01260 and STH8232_RS01260 and STH8232_RS06435 and unknown gene | -
mannose transport via ABC transporter | ATP [cytosol] + H2O [cytosol] + D-Mannose [extracellular space] => ADP [cytosol] + H+ [cytosol] + D-Mannose [cytosol] + phosphate [cytosol] | several | - | - | -
D-mannose transport via PEP:Pyr PTS | D-Mannose [extracellular space] + Phosphoenolpyruvate [cytosol] => D-Mannose 6-phosphate [cytosol] + Pyruvate [cytosol] | several | - | STH8232_RS01875 or (STH8232_RS06435 and STH8232_RS01880 and STH8232_RS01885 and unknown gene and STH8232_RS01885) | -
L-methionyl-L-alanine transport via ABC system | ATP [cytosol] + H2O [cytosol] + L-methionyl-L-alanine [extracellular space] => ADP [cytosol] + H+ [cytosol] + L-methionyl-L-alanine [cytosol] + phosphate [cytosol] | several | - | (STH8232_RS07220 or STH8232_RS01215 or STH8232_RS07180 or STH8232_RS07215) or (STH8232_RS07190 or STH8232_RS01195 or STH8232_RS01190) or (STH8232_RS01205 or STH8232_RS01210 or STH8232_RS07185) or (STH8232_RS07210 or STH8232_RS10105 or STH8232_RS07200 or STH8232_RS01180 or STH8232_RS10110) | -
D-methionine transport via ABC system | ATP [cytosol] + H2O [cytosol] + D-Methionine [extracellular space] => ADP [cytosol] + H+ [cytosol] + D-Methionine [cytosol] + phosphate [cytosol] | several | - | STH8232_RS01755 and unknown gene and (STH8232_RS01740 or STH8232_RS08105) | -
L-methionine S-oxide transport via ABC system | ATP [cytosol] + H2O [cytosol] + L-Methionine Sulfoxide [extracellular space] => ADP [cytosol] + H+ [cytosol] + L-Methionine Sulfoxide [cytosol] + phosphate [cytosol] | several | - | STH8232_RS01755 and unknown gene and (STH8232_RS08105 or STH8232_RS01740) | -
L-methionine R-oxide transport via ABC system | ATP [cytosol] + H2O [cytosol] + L-methionine-R-sulfoxide [extracellular space] => ADP [cytosol] + H+ [cytosol] + L-methionine-R-sulfoxide [cytosol] + phosphate [cytosol] | several | - | (STH8232_RS08105 or STH8232_RS01740) and unknown gene and STH8232_RS01755 | -
L-methionine transport via ABC system | ATP [cytosol] + H2O [cytosol] + L-methionine [extracellular space] => ADP [cytosol] + H+ [cytosol] + L-methionine [cytosol] + phosphate [cytosol] | several | - | 1051074.3.1645_25.peg or 1051074.3.219_23.peg or 1051074.3.322_26.peg or 1051074.3.323_27.peg or 1051074.3.324_28.peg | -
Menaquinone secretion (menaquinone 7) | Menaquinone 7 [extracellular space] => Menaquinone 7 [cytosol] | several | - | - | -
mannitol transport via PEP:Pyr PTS | D-Mannitol [extracellular space] + Phosphoenolpyruvate [cytosol] => D-Mannitol 1-phosphate [cytosol] + Pyruvate [cytosol] | several | - | unknown gene and STH8232_RS06435 and unknown genes | -
manganese transport in via proton symport | H+ [extracellular space] + Mn2+ [extracellular space] => H+ [cytosol] + Mn2+ [cytosol] | several | - | STH8232_RS03845 | -
Transport of Thf, Extracellular | 5-Methyltetrahydrofolate [cytosol] => 5-Methyltetrahydrofolate [extracellular space] | several | - | - | -
Nicotinic acid transport in via ABC transporter | ATP [cytosol] + H2O [cytosol] + Nicotinate [extracellular space] => ADP [cytosol] + H+ [cytosol] + Nicotinate [cytosol] + phosphate [cytosol] | several | - | 1051074.3.945.peg | -
Sodium Proton Antiporter (H:Na Is 1:1) | H+ [extracellular space] + Sodium [cytosol] <=> H+ [cytosol] + Sodium [extracellular space] | several | - | STH8232_RS08155 or (unknown gene and STH8232_RS08155) | -
Transport of Ammonium ion | Ammonium [extracellular space] <=> Ammonium [cytosol] | several | 3.2.1.18 | - | -
O2 transport in via diffusion | O2 [extracellular space] => O2 [cytosol] | several | - | - | -
Lead (Pb+2) ABC transporter | ATP [cytosol] + H2O [cytosol] + Lead [cytosol] => ADP [cytosol] + H+ [cytosol] + Lead [extracellular space] + phosphate [cytosol] | several | - | STH8232_RS04550 | -
phosphate transport via ABC system | ATP [cytosol] + H2O [cytosol] + phosphate [extracellular space] => ADP [cytosol] + H+ [cytosol] + 2 phosphate [cytosol] | several | 3.6.3.27 | STH8232_RS05230 and STH8232_RS05235 and STH8232_RS05240 and (STH8232_RS05245 or STH8232_RS05250) | -
Pantothenate transport via ECF transporter | ATP [cytosol] + H2O [cytosol] + (R)-Pantothenate [extracellular space] => ADP [cytosol] + H+ [cytosol] + phosphate [cytosol] + (R)-Pantothenate [cytosol] | several | - | 1051074.3.835.peg | -
Transport of Pyridoxamine via Diffusion | Pyridoxamine [extracellular space] <=> Pyridoxamine [cytosol] | several | - | - | -
Pyridoxine transport via ECF transporter | ATP [cytosol] + H2O [cytosol] + Pyridoxine [extracellular space] => ADP [cytosol] + H+ [cytosol] + phosphate [cytosol] + Pyridoxine [cytosol] | several | - | 1051074.3.1313_17.peg or 1051074.3.1316_18.peg or 1051074.3.147_18.peg | -
Transport of Pyridoxine via Diffusion | Pyridoxine [extracellular space] <=> Pyridoxine [cytosol] | several | - | - | -
Transport of Pyridoxal | Pyridoxal [extracellular space] <=> Pyridoxal [cytosol] | several | - | - | -
riboflavin transport in via proton symport reversible | H+ [extracellular space] + Riboflavin [extracellular space] <=> H+ [cytosol] + Riboflavin [cytosol] | several | - | STH8232_RS01605 | -
Riboflavin Transport (ATP Dependent) | ATP [cytosol] + H2O [cytosol] + Riboflavin [extracellular space] => ADP [cytosol] + H+ [cytosol] + phosphate [cytosol] + Riboflavin [cytosol] | several | - | 1051074.3.281.peg | -
salicin transport via PEP:Pyr PTS | Phosphoenolpyruvate [cytosol] + Salicin [extracellular space] => Pyruvate [cytosol] + Salicin 6-phosphate [cytosol] | several | - | unknown genes and STH8232_RS06435 and unknown genes | -
D sorbitol transport via PEPPyr PTS | Phosphoenolpyruvate [cytosol] + D-glucitol [extracellular space] => Pyruvate [cytosol] + D-Sorbitol 6-phosphate [cytosol] | several | - | unknown genes and STH8232_RS06435 | -
sulfate transport in via proton symport | H+ [extracellular space] + sulfate [extracellular space] <=> H+ [cytosol] + sulfate [cytosol] | several | - | - | -
spermidine transport via ABC system | ATP [cytosol] + H2O [cytosol] + Spermidine [extracellular space] => ADP [cytosol] + H+ [cytosol] + phosphate [cytosol] + Spermidine [cytosol] | several | 3.6.3.31 | unknown gene and STH8232_RS07590 and unknown genes and (STH8232_RS04350 or STH8232_RS07580) and (STH8232_RS07585 or STH8232_RS04345) and STH8232_RS07595 | -
Succinate transport via diffusion | Succinate [cytosol] <=> Succinate [extracellular space] | several | - | - | -
sucrose transport via PEP:Pyr PTS | Phosphoenolpyruvate [cytosol] + Sucrose [extracellular space] => Pyruvate [cytosol] + Sucrose 6-phosphate [cytosol] | several | 2.7.1.69 | STH8232_RS08580 and unknown gene and STH8232_RS08580 and STH8232_RS06435 | -
Tetrahydrofolate secretion | 5,6,7,8-Tetrahydrofolate [cytosol] => 5,6,7,8-Tetrahydrofolate [extracellular space] | several | - | - | -
trehalose transport via PEP:Pyr PTS | Phosphoenolpyruvate [cytosol] + Trehalose [extracellular space] => Pyruvate [cytosol] + alpha,alpha-Trehalose 6-phosphate [cytosol] | several | 2.7.1.69 | STH8232_RS09350 and STH8232_RS06435 and unknown gene and STH8232_RS09350 | -
uracil transport in via proton symport | H+ [extracellular space] + uracil [extracellular space] => H+ [cytosol] + uracil [cytosol] | several | - | STH8232_RS02815 | -
Urea Transport via Facilitate Diffusion | Urea [extracellular space] <=> Urea [cytosol] | several | - | STH8232_RS01655 | -
L-valine transport via ABC system | ATP [cytosol] + H2O [cytosol] + L-valine [extracellular space] => ADP [cytosol] + H+ [cytosol] + phosphate [cytosol] + L-valine [cytosol] | several | - | 1051074.3.374_22.peg or 1051074.3.375_23.peg or 1051074.3.376_26.peg or 1051074.3.377_25.peg or 1051074.3.378_24.peg | -
L-valine reversible transport via proton symport | H+ [extracellular space] + L-valine [extracellular space] <=> H+ [cytosol] + L-valine [cytosol] | several | - | STH8232_RS06765 | -
L-Valine Transport in via Sodium Symport | Sodium [extracellular space] + L-valine [extracellular space] => Sodium [cytosol] + L-valine [cytosol] | several | - | 1051074.3.1359_27.peg | -
xanthine transport in via proton symport | H+ [extracellular space] + Xanthine [extracellular space] => H+ [cytosol] + Xanthine [cytosol] | several | - | 1051074.3.1355.peg or 1051074.3.1356.peg | -
Major Facilitator(MFS) TCDB:2.A.1.14.6 | Chloride [extracellular space] <=> Chloride [cytosol] | several | - | STH8232_RS05960 or STH8232_RS05615 | -
7-Aminoclonazepam transport, reversible, hypothetical reaction | 7-Aminoclonazepam [extracellular space] <=> 7-Aminoclonazepam [cytosol] | several | - | - | -
7-Amino Nitrozepam transport, reversible, hypothetical reaction | 7-Amino Nitrozepam [extracellular space] <=> 7-Amino Nitrozepam [cytosol] | several | - | - | -
Chloramphenicol transport, reversible, hypothetical reaction | Chloramphenicol [extracellular space] <=> Chloramphenicol [cytosol] | several | - | - | -
Clonazepam transport, reversible, hypothetical reaction | Clonazepam [extracellular space] <=> Clonazepam [cytosol] | several | - | - | -
Nitrosochloramphenicol transport, reversible, hypothetical reaction | Nitrosochloramphenicol [extracellular space] <=> Nitrosochloramphenicol [cytosol] | several | - | - | -
Nitrazepam transport, reversible, hypothetical reaction | Nitrazepam, Benzalin, Neozepam [extracellular space] <=> Nitrazepam, Benzalin, Neozepam [cytosol] | several | - | - | -
Copper transport via ABC system | ATP [cytosol] + Cu2+ [extracellular space] + H2O [cytosol] => ADP [cytosol] + Cu2+ [cytosol] + H+ [cytosol] + phosphate [cytosol] | several | 3.6.3.4 | WP_014621472.1 or STH8232_RS07870 or STH8232_RS04550 | -
Copper export via ATPase | ATP [cytosol] + Cu2+ [cytosol] + H2O [cytosol] => ADP [cytosol] + Cu2+ [extracellular space] + H+ [cytosol] + phosphate [cytosol] | several | 3.6.3, 3.6.3.4 | STH8232_RS07870 or STH8232_RS04550 or WP_014621472.1 | -
magnesium transport via ABC system | ATP [cytosol] + H2O [cytosol] + magnesium [extracellular space] => ADP [cytosol] + H+ [cytosol] + magnesium [cytosol] + phosphate [cytosol] | several | 3.6.3.2 | - | -
magnesium transport in/out via permease (no H+) | magnesium [cytosol] <=> magnesium [extracellular space] | several | - | (H0506_RS07970 [WP_002951901.1] or H0506_RS07120 [WP_011226406.1]) or (STH8232_RS07790 or STH8232_RS08650) | -
Putrescine-ABC transport | ATP [cytosol] + H2O [cytosol] + Putrescine [extracellular space] => ADP [cytosol] + H+ [cytosol] + phosphate [cytosol] + Putrescine [cytosol] | several | 3.6.3.31 | STH8232_RS07595 and (STH8232_RS04345 or STH8232_RS07585) and unknown gene and (STH8232_RS07580 or STH8232_RS04350) and unknown gene and STH8232_RS07590 and unknown gene | -
putrescine excretion (cytosol to extracellular) | Putrescine [cytosol] => Putrescine [extracellular space] | several | - | - | -
thiamine transport via ABC system | ATP [cytosol] + H2O [cytosol] + Thiamin [extracellular space] => ADP [cytosol] + H+ [cytosol] + phosphate [cytosol] + Thiamin [cytosol] | several | - | 1051074.3.1580.peg | -
Thiamine export via diffusion | Thiamin [cytosol] => Thiamin [extracellular space] | several | - | - | -

Genes: STH8232_RS06435, 1051074.3.773_58.peg, STH8232_RS07180, STH8232_RS07215, STH8232_RS07220, STH8232_RS01215, STH8232_RS01190, STH8232_RS01195, STH8232_RS07190, STH8232_RS01205, STH8232_RS01210, STH8232_RS07185, STH8232_RS07210, STH8232_RS10105, STH8232_RS07200, STH8232_RS01180, STH8232_RS10110, 1051074.3.178_30.peg, 1051074.3.737_16.peg, STH8232_RS04550, STH8232_RS04950, STH8232_RS06810, STH8232_RS07790, STH8232_RS08650, 1051074.3.1667_19.peg, WP_014621472.1, STH8232_RS07870, STH8232_RS03500, WP_014621347.1, STH8232_RS05325, STH8232_RS05320, STH8232_RS02265, STH8232_RS01260, 1051074.3.1507_24.peg, 1051074.3.667_24.peg, 1051074.3.517_16.peg, 1051074.3.374_22.peg, 1051074.3.375_23.peg, 1051074.3.376_26.peg, 1051074.3.377_25.peg, 1051074.3.378_24.peg, STH8232_RS06765, 1051074.3.1359_27.peg, STH8232_RS01590, STH8232_RS01795, STH8232_RS01790, STH8232_RS01595, 1051074.3.177_25.peg, STH8232_RS01875, STH8232_RS01880, STH8232_RS01885, STH8232_RS01755, STH8232_RS01740, STH8232_RS08105, 1051074.3.1645_25.peg, 1051074.3.219_23.peg, 1051074.3.322_26.peg, 1051074.3.323_27.peg, 1051074.3.324_28.peg, H0506_RS07970, H0506_RS07120, STH8232_RS03845, 1051074.3.945.peg, STH8232_RS08155, STH8232_RS05230, STH8232_RS05235, STH8232_RS05240, STH8232_RS05245, STH8232_RS05250, 1051074.3.835.peg, STH8232_RS07595, STH8232_RS04345, STH8232_RS07585, STH8232_RS07580, STH8232_RS04350, STH8232_RS07590, 1051074.3.1313_17.peg, 1051074.3.1316_18.peg, 1051074.3.147_18.peg, STH8232_RS01605, 1051074.3.281.peg, STH8232_RS08580, 1051074.3.1580.peg, STH8232_RS09350, STH8232_RS02815, STH8232_RS01655, 1051074.3.1355.peg, 1051074.3.1356.peg, STH8232_RS01245, STH8232_RS01250, STH8232_RS05960, STH8232_RS05615